One subsystem of AGORA2 Staphylococcus aureus M0871, a genome-scale metabolic model of Staphylococcus aureus M0871, version 2.01: 10 reactions and 10 genes.

reaction | equation | compartment | EC | gene rule | PMID
glutamate-1-semialdehyde aminotransferase | L-Glutamate 1-semialdehyde <-> 5-Amino-4-oxopentanoate | cytosol | 5.4.3.8 | B465_RS11665 or B465_RS12775 | -
Porphobilinogen Synthase | 2 5-Amino-4-oxopentanoate -> 2 H2O + H+ + Porphobilinogen | cytosol | 4.2.1.24 | B465_RS11670 | -
Hydroxymethylbilane Synthase | H2O + 4 Porphobilinogen -> Hydroxymethylbilane + 4 Ammonium | cytosol | 2.5.1.61, 4.3.1.8 | B465_RS11680 | -
Uroporphyrinogen-Iii Synthase | Hydroxymethylbilane -> H2O + Uroporphyrinogen III | cytosol | 4.2.1.75 | B465_RS11675 | -
Uroporphyrinogen Decarboxylase (Uroporphyrinogen Iii) | 4 H+ + Uroporphyrinogen III -> 4 CO2 + Coproporphyrinogen III | cytosol | 4.1.1.37 | B465_RS12495 | -
Coproporphyrinogen Oxidase (O2 Required) | Coproporphyrinogen III + 2 H+ + O2 -> 2 CO2 + 2 H2O + Protoporphyrinogen IX | cytosol | 1.3.3.3 | B465_RS11255 | -
protoporphyrin hydrolase | 3 O2 + 2 Protoporphyrinogen IX -> 6 H2O + 2 Protoporphyrin | cytosol | 1.3.3.4 | B465_RS12485 | -
Ferrochelatase, Cytosol | Fe2+ + Protoporphyrin -> 2 H+ + Protoheme | cytosol | - | B465_RS12490 | -
Heme O synthase | Farnesyl diphosphate + H2O + Protoheme -> Heme O + Diphosphate | cytosol | 2.5.1.- | B465_RS08800 | -
uroporphyrinogen decarboxylase (uroporphyrinogen I) | UroporphyrinogenI + 4 H+ -> 4 CO2 + Coproporphyrinogen I | cytosol | 4.1.1.37 | B465_RS12495 | -

Genes: B465_RS11255, B465_RS12490, B465_RS11665, B465_RS12775, B465_RS08800, B465_RS11680, B465_RS11670, B465_RS12485, B465_RS11675, B465_RS12495

Subsystem: Heme synthesis